Hyaluronan metabolism in Streptococcus pneumoniae GA47522
Subsystem of AGORA2 Streptococcus pneumoniae GA47522, a genome-scale metabolic model of Streptococcus pneumoniae GA47522, version 2.01. It holds 3 reactions.

reaction | equation | compartment | EC | gene rule | PMID
beta-glucuronidase, hyaluronan degradation | Water + hyaluronan -> D-glucuronate + hyaluronan degradation product 1 | extracellular space | 3.2.1.31 | - | -
beta-N-acetylhexosaminidase, hyaluronan degradation | Water + hyaluronan degradation product 1 -> N-acetyl-D-glucosamine + hyaluronan biosynthesis, precursor 1 | extracellular space | 3.2.1.52 | - | -
beta-glucuronidase, hyaluronan degradation | 2 Water + hyaluronan biosynthesis, precursor 1 -> N-acetyl-D-glucosamine + D-glucuronate | extracellular space | 3.2.1.31 | - | -